1121364.3 (emmamglass/ProbioticsAndWomensHealth): Carotenoid biosynthesis
Organism: Corynebacterium massiliense DSM 45435
3 reactions and 1 gene.
The model file names no subsystems; reactions are grouped by the subsystem or pathway that their identifiers have in BiGG, VMH, KEGG or MetaCyc, so a group may be only a fragment of its pathway.
The model names genes by KEGG entries, such as cee:CENDO_09930. These are probably homologs, not this organism's own genes.

- 2 Geranylgeranyl diphosphate → PPi + H+ + Prephytoene diphosphate in the cytosol. Prephytoene-Diphosphate Synthase (EC 2.5.1.32, 2.5.1.99), encoded by cee:CENDO_09930.
- Prephytoene diphosphate ⇌ 15-cis-Phytoene + PPi + H+ in the cytosol. Prephytoene-Diphosphate Synthase (EC 2.5.1.32), encoded by cee:CENDO_09930.
- Prephytoene diphosphate ⇌ Phytoene + PPi + H+ in the cytosol. PSase (EC 2.5.1.32), encoded by cee:CENDO_09930.